Generated by homology with MetaCyc database (JunGeng/Microbiota-D3): UDP-N-acetylmuramoyl-pentapeptide biosynthesis II (lysine-containing)
Organism: Faecalibacterium prausnitzii
7 reactions and 7 genes.

- L-glutamate <=> D-glutamate in the system. glutamate racemase (EC 5.1.1.3), encoded by WP_005931199.1.
- ATP + UDP-N-acetyl-alpha-D-muramoyl-L-alanine + D-glutamate => ADP + H+ + phosphate + UDP-N-acetyl-alpha-D-muramoyl-L-alanyl-D-glutamate in the system. UDP-N-acetylmuramoylalanine--D-glutamate ligase;UDP-N-acetylmuramoyl-L-alaninemdashD-glutamate ligase (EC 6.3.2.9), encoded by WP_005932707.1.
- ATP + 2 D-alanine => ADP + D-alanyl-D-alanine + H+ + phosphate in the system. D-alanine-D-alanine ligase;D-alaninemdashD-alanine ligase;D-alanine--D-alanine ligase;D-alanine:D-alanine ligase (EC 6.3.2.4), encoded by WP_035393685.1.
- ATP + UDP-N-acetyl-alpha-D-muramoyl-L-alanyl-gamma-D-glutamyl-L-lysine + D-alanyl-D-alanine => ADP + UDP-N-acetyl-alpha-D-muramoyl-L-alanyl-gamma-D-glutamyl-L-lysyl-D-alanyl-D-alanine + H+ + phosphate in the system. UDP-N-acetylmuramoyl-tripeptide--D-alanyl-D-alanine ligase (EC 6.3.2.10), encoded by WP_005930062.1.
- phosphoenolpyruvate + UDP-N-acetyl-alpha-D-glucosamine => phosphate + UDP-N-acetyl-alpha-D-glucosamine-enolpyruvate in the system. UDP-N-acetylglucosamine 1-carboxyvinyltransferase;UDP-N-acetylglucosamine enolpyruvyl transferase (EC 2.5.1.7), encoded by WP_035395013.1.
- NADPH + H+ + UDP-N-acetyl-alpha-D-glucosamine-enolpyruvate => NADP+ + UDP-N-acetyl-alpha-D-muramate in the system. UDP-N-acetylenolpyruvylglucosamine reductase;UDP-N-acetylenolpyruvoylglucosamine reductase (EC 1.3.1.98), encoded by WP_005934317.1.
- ATP + L-alanine + UDP-N-acetyl-alpha-D-muramate => ADP + UDP-N-acetyl-alpha-D-muramoyl-L-alanine + H+ + phosphate in the system. UDP-N-acetylmuramatemdashL-alanine ligase;UDP-N-acetylmuramate--L-alanine ligase;UDP-N-acetylmuramoyl--L-alanine ligase (EC 6.3.2.8), encoded by WP_005931305.1.

Genes: WP_005931199.1, WP_035393685.1, WP_005930062.1, WP_005934317.1, WP_035395013.1, WP_005932707.1, WP_005931305.1